# Biosynthesis of nucleotide sugars - Microbacterium suwonense
KEGG pathway msuw01250
Organism: Microbacterium suwonense (Prokaryotes > Bacteria > Actinomycetota > Microbacterium)
Genes are placed on KEGG's reference pathway by orthology. The organism may not use every step.
Class: Pathway map

UDP-MurNAc biosynthesis, Fru-6P => UDP-MurNAc (module M00995, complete in this genome)
1) D-Fructose 6-phosphate => D-Glucosamine 6-phosphate. L-Glutamine + D-Fructose 6-phosphate <=> L-Glutamate + D-Glucosamine 6-phosphate (R00768, EC 2.6.1.16). Catalysed by glutamine---fructose-6-phosphate transaminase (isomerizing): glmS (GCM10025863_17780).
2) D-Glucosamine 6-phosphate => alpha-D-Glucosamine 1-phosphate. alpha-D-Glucosamine 1-phosphate <=> D-Glucosamine 6-phosphate (R02060, EC 5.4.2.10). Catalysed by phosphoglucosamine mutase: glmM (GCM10025863_18760).
3) alpha-D-Glucosamine 1-phosphate => N-Acetyl-alpha-D-glucosamine 1-phosphate. Acetyl-CoA + alpha-D-Glucosamine 1-phosphate <=> CoA + N-Acetyl-alpha-D-glucosamine 1-phosphate (R05332, EC 2.3.1.157). Catalysed by bifunctional UDP-N-acetylglucosamine pyrophosphorylase / glucosamine-1-phosphate N-acetyltransferase: glmU (GCM10025863_03130).
4) N-Acetyl-alpha-D-glucosamine 1-phosphate => UDP-N-acetyl-alpha-D-glucosamine. UTP + N-Acetyl-alpha-D-glucosamine 1-phosphate <=> Diphosphate + UDP-N-acetyl-alpha-D-glucosamine (R00416, EC 2.7.7.23). Catalysed by bifunctional UDP-N-acetylglucosamine pyrophosphorylase / glucosamine-1-phosphate N-acetyltransferase: glmU.
5) UDP-N-acetyl-alpha-D-glucosamine => UDP-N-acetyl-3-(1-carboxyvinyl)-D-glucosamine. Phosphoenolpyruvate + UDP-N-acetyl-alpha-D-glucosamine <=> UDP-N-acetyl-3-(1-carboxyvinyl)-D-glucosamine + Orthophosphate (R00660, EC 2.5.1.7). Catalysed by UDP-N-acetylglucosamine 1-carboxyvinyltransferase: GCM10025863_10850.
6) UDP-N-acetyl-3-(1-carboxyvinyl)-D-glucosamine => UDP-N-acetylmuramate. UDP-N-acetylmuramate + NAD+ <=> UDP-N-acetyl-3-(1-carboxyvinyl)-D-glucosamine + NADH + H+ (R03191, EC 1.3.1.98). Catalysed by UDP-N-acetylmuramate dehydrogenase: murB (GCM10025863_32610). Alternatively: UDP-N-acetylmuramate + NADP+ <=> UDP-N-acetyl-3-(1-carboxyvinyl)-D-glucosamine + NADPH + H+ (R03192, EC 1.3.1.98). Catalysed by UDP-N-acetylmuramate dehydrogenase: murB.

UDP-Glc biosynthesis, Glc => UDP-Glc (module M00549, complete in this genome)
1) alpha-D-Glucose => alpha-D-Glucose 6-phosphate. ATP + alpha-D-Glucose <=> ADP + alpha-D-Glucose 6-phosphate (R01786, EC 2.7.1.2). Catalysed by glucokinase: GCM10025863_11280, glk (GCM10025863_24480). Alternatively: Polyphosphate + alpha-D-Glucose <=> Polyphosphate + alpha-D-Glucose 6-phosphate (R02189, EC 2.7.1.63). Catalysed by polyphosphate glucokinase: GCM10025863_07700.
2) alpha-D-Glucose 6-phosphate => D-Glucose 1-phosphate. D-Glucose 1-phosphate <=> alpha-D-Glucose 6-phosphate (R00959, EC 5.4.2.2). Catalysed by phosphoglucomutase: GCM10025863_30610.
3) D-Glucose 1-phosphate => UDP-glucose. UTP + D-Glucose 1-phosphate <=> Diphosphate + UDP-glucose (R00289, EC 2.7.7.9). Catalysed by UTP--glucose-1-phosphate uridylyltransferase: GCM10025863_01810.

dTDP-L-Rha biosynthesis, Glc-1P => dTDP-L-Rha (module M00793, complete in this genome)
1) D-Glucose 1-phosphate => dTDP-glucose. dTTP + D-Glucose 1-phosphate <=> Diphosphate + dTDP-glucose (R02328, EC 2.7.7.24). Catalysed by glucose-1-phosphate thymidylyltransferase: GCM10025863_14070.
2) dTDP-glucose => dTDP-4-oxo-6-deoxy-D-glucose. dTDP-glucose <=> dTDP-4-oxo-6-deoxy-D-glucose + H2O (R06513, EC 4.2.1.46). Catalysed by dTDP-glucose 4,6-dehydratase: GCM10025863_14060.
3) dTDP-4-oxo-6-deoxy-D-glucose <=> dTDP-4-dehydro-beta-L-rhamnose (R06514, EC 5.1.3.13). Catalysed by dTDP-4-dehydrorhamnose 3,5-epimerase/reductase: GCM10025863_14050.
4) dTDP-4-dehydro-beta-L-rhamnose => dTDP-L-rhamnose. dTDP-L-rhamnose + NADP+ <=> dTDP-4-dehydro-beta-L-rhamnose + NADPH + H+ (R02777, EC 1.1.1.133). Catalysed by dTDP-4-dehydrorhamnose 3,5-epimerase/reductase: GCM10025863_14050.

GDP-Man biosynthesis, Fru-6P => GDP-Man (module M01000, complete in this genome)
1) D-Fructose 6-phosphate <=> D-Mannose 6-phosphate. D-Mannose 6-phosphate <=> D-Fructose 6-phosphate (R00772, EC 5.3.1.8). Catalysed by mannose-6-phosphate isomerase: GCM10025863_13790.
2) D-Mannose 6-phosphate <=> D-Mannose 1-phosphate (R01818, EC 5.4.2.8). Catalysed by phosphomannomutase: GCM10025863_03510.
3) D-Mannose 1-phosphate => GDP-mannose. GTP + D-Mannose 1-phosphate <=> Diphosphate + GDP-mannose (R00885, EC 2.7.7.13). Catalysed by mannose-1-phosphate guanylyltransferase: GCM10025863_03310.

UDP-Gal biosynthesis, Gal => UDP-Gal (module M00554, complete in this genome)
1) alpha-D-Galactose => alpha-D-Galactose 1-phosphate. ATP + alpha-D-Galactose <=> ADP + alpha-D-Galactose 1-phosphate (R01092, EC 2.7.1.6). Catalysed by galactokinase: galK (GCM10025863_30380).
2) alpha-D-Galactose 1-phosphate => UDP-alpha-D-galactose. UDP-glucose + alpha-D-Galactose 1-phosphate <=> D-Glucose 1-phosphate + UDP-alpha-D-galactose (R00955, EC 2.7.7.12). Catalysed by UDPglucose--hexose-1-phosphate uridylyltransferase: galT (GCM10025863_30400).

GDP-L-Fuc biosynthesis, GDP-Man => GDP-L-Fuc (module M01016, complete in this genome)
1) GDP-mannose => GDP-4-dehydro-6-deoxy-D-mannose. GDP-mannose <=> GDP-4-dehydro-6-deoxy-D-mannose + H2O (R00888, EC 4.2.1.47). Catalysed by GDPmannose 4,6-dehydratase: gmdA (GCM10025863_18630).
2) GDP-4-dehydro-6-deoxy-D-mannose => GDP-L-fucose. GDP-L-fucose + NADP+ <=> GDP-4-dehydro-6-deoxy-D-mannose + NADPH + H+ (R05692, EC 1.1.1.271). Catalysed by GDP-L-fucose synthase: epiA (GCM10025863_18640).

UDP-Galf biosynthesis, UDP-Glc => UDP-Galf (module M01004, complete in this genome)
1) UDP-glucose <=> UDP-alpha-D-galactose (R00291, EC 5.1.3.2). Catalysed by UDP-glucose 4-epimerase: GCM10025863_18250, GCM10025863_18420, GCM10025863_30370.
2) UDP-alpha-D-galactose <=> UDP-alpha-D-galactofuranose (R00505, EC 5.4.99.9). Catalysed by UDP-galactopyranose mutase: GCM10025863_14020.

UDP-GalNAcA biosynthesis, UDP-GlcNAc => UDP-GalNAcA (module M01036, partly present)
1) UDP-N-acetyl-alpha-D-glucosamine => UDP-N-acetyl-2-amino-2-deoxy-D-glucuronate. UDP-N-acetyl-alpha-D-glucosamine + 2 NAD+ + H2O <=> UDP-N-acetyl-2-amino-2-deoxy-D-glucuronate + 2 NADH + 2 H+ (R00421, EC 1.1.1.136). Catalysed by UDP-N-acetyl-D-glucosamine/UDP-N-acetyl-D-galactosamine dehydrogenase: wbpO (GCM10025863_18410).
2) UDP-N-acetyl-2-amino-2-deoxy-D-glucuronate <=> UDP-N-acetyl-D-galactosaminuronic acid. Reaction R08706. No gene is listed for this step.
3) From the substrate of step 1: UDP-N-acetyl-alpha-D-glucosamine <=> UDP-N-acetyl-D-galactosamine. Reaction R00418. No gene is listed for this step.
4) UDP-N-acetyl-D-galactosamine => UDP-N-acetyl-D-galactosaminuronic acid. UDP-N-acetyl-D-galactosamine + 2 NAD+ + H2O <=> UDP-N-acetyl-D-galactosaminuronic acid + 2 NADH + 2 H+ (R06894, EC 1.1.1.-). Catalysed by UDP-N-acetyl-D-glucosamine/UDP-N-acetyl-D-galactosamine dehydrogenase: wbpO.

Further reactions
N-Acetylmuramic acid 6-phosphate => N-Acetylmuramate. N-Acetylmuramic acid 6-phosphate + H2O <=> N-Acetylmuramate + Orthophosphate (R11785, EC 3.1.3.105). Catalysed by N-acetyl-D-muramate 6-phosphate phosphatase: GCM10025863_29950.
D-Glucose 1-phosphate => ADP-glucose. ATP + D-Glucose 1-phosphate <=> Diphosphate + ADP-glucose (R00948, EC 2.7.7.27). Catalysed by glucose-1-phosphate adenylyltransferase: glgC (GCM10025863_07300).
dTDP-6-deoxy-beta-L-talose <=> dTDP-L-rhamnose (R10279, EC 5.1.3.25). Catalysed by dTDP-L-rhamnose 4-epimerase: GCM10025863_14160.
alpha-D-Glucose 6-phosphate <=> D-Fructose 6-phosphate (R13199, EC 5.3.1.9). Catalysed by glucose-6-phosphate isomerase: pgi_1 (GCM10025863_02590), pgi_2 (GCM10025863_06980).
UDP-L-arabinose <=> UDP-L-arabinofuranose (R09009, EC 5.4.99.9). Catalysed by UDP-galactopyranose mutase: GCM10025863_14020.
D-Fructose => D-Fructose 6-phosphate. ATP + D-Fructose <=> ADP + D-Fructose 6-phosphate (R00760, EC 2.7.1.4). Catalysed by fructokinase: GCM10025863_01470, GCM10025863_19860, GCM10025863_27560.

Modules complete in this genome
UDP-Glc biosynthesis, Glc => UDP-Glc (M00549)
UDP-Gal biosynthesis, Gal => UDP-Gal (M00554)
dTDP-L-Rha biosynthesis, Glc-1P => dTDP-L-Rha (M00793)
UDP-GlcNAc biosynthesis, prokaryotes, Fru-6P => UDP-GlcNAc (M00909)
UDP-MurNAc biosynthesis, Fru-6P => UDP-MurNAc (M00995)
GDP-L-Fuc biosynthesis, GDP-Man => GDP-L-Fuc (M01016)
UDP-Galf biosynthesis, UDP-Glc => UDP-Galf (M01004)
GDP-Man biosynthesis, Fru-6P => GDP-Man (M01000)
